GCA_900200035.1 (dienerlab/2026_strain_course): melibiose degradation
Organism: an organism or community that the file does not name
31 reactions and 2 genes.

1. Galactosylglycerol galactohydrolase, EC 3.2.1.22
   H2O + Galactosylglycerol → Glycerol + Galactose  (cytosol)
   Genes: FZTC01000006_1_29 or FZTC01000017_1_42
   KEGG R01104; MetaNetX MNXR100115

2. 3-O-alpha-D-Galactosyl-1D-myo-inositol galactohydrolase, EC 3.2.1.22
   H2O + Galactinol → Galactose + L-Inositol  (cytosol)
   Genes: FZTC01000006_1_29 or FZTC01000017_1_42
   KEGG R01194, R06093; MetaNetX MNXR99984

3. Epimelibiose galactohydrolase, EC 3.2.1.22
   H2O + Epimelibiose → Galactose + D-Mannose  (cytosol)
   Genes: FZTC01000006_1_29 or FZTC01000017_1_42
   KEGG R01329, R06142; MetaNetX MNXR97918

4. Melibiitol galactohydrolase, EC 3.2.1.22
   H2O + Melibiitol → Sorbitol + Galactose  (cytosol)
   Genes: FZTC01000006_1_29 or FZTC01000017_1_42
   KEGG R02926; MetaNetX MNXR101463

5. D-Galactosyl-D-galactosyl-D-glucosyl-N-acylsphingosine, EC 3.2.1.22
   H2O + D-Galactosyl-D-galactosyl-D-glucosyl-N-acylsphingosine → Galactose + LacCer  (cytosol)
   Genes: FZTC01000006_1_29 or FZTC01000017_1_42

6. a-galactosidase (stachyose), EC 3.2.1.22
   H2O + Stachyose → Galactose + Melitose  (cytosol)
   Genes: FZTC01000006_1_29 or FZTC01000017_1_42
   KEGG R03634, R06152; MetaNetX MNXR100010

7. Raffinose galactohydrolase, EC 3.2.1.22
   H2O + Melitose → Sucrose + Galactose  (cytosol)
   Genes: FZTC01000006_1_29 or FZTC01000017_1_42
   KEGG R01103, R06070; MetaNetX MNXR103419

8. Raffinose galactohydrolase, EC 3.2.1.22
   H2O + Melitose → Sucrose + beta D-Galactose  (cytosol)
   Genes: FZTC01000006_1_29 or FZTC01000017_1_42

9. Raffinose galactohydrolase, EC 3.2.1.22
   H2O + Melitose → Sucrose + alpha-D-Galactose  (cytosol)
   Genes: FZTC01000006_1_29 or FZTC01000017_1_42

10. alpha-galactosidase, putative / melibiase, putative / alpha-D-galactoside galactohydrolase, putative, EC 3.2.1.22
   H2O + Digalactosylceramide ⇌ Galactose + Cerebroside  (cytosol)
   Genes: FZTC01000006_1_29 or FZTC01000017_1_42

11. alpha-galactosidase, putative / melibiase, putative / alpha-D-galactoside galactohydrolase, putative, EC 3.2.1.22
   H2O + DGDG ⇌ Galactose + MGDG  (cytosol)
   Genes: FZTC01000006_1_29 or FZTC01000017_1_42

12. rxn03838, EC 3.2.1.22
   H2O + Manninotriose → Galactose + Melibiose  (cytosol)
   Genes: FZTC01000006_1_29 or FZTC01000017_1_42
   KEGG R05549, R06096; MetaNetX MNXR101747

13. melibiose galactohydrolase, EC 3.2.1.22
   H2O + Melibiose → D-Glucose + Galactose  (cytosol)
   Genes: FZTC01000006_1_29 or FZTC01000017_1_42
   KEGG R01101, R06091; MetaNetX MNXR97317

14. alpha-D-galactosidase, EC 3.2.1.22
   H2O + Melibiose → beta-D-Glucose + alpha-D-Galactose  (cytosol)
   Genes: FZTC01000006_1_29 or FZTC01000017_1_42

15. melibiose galactohydrolase, EC 3.2.1.22
   H2O + Melibiose → ALPHA-D-GLUCOSE + alpha-D-Galactose  (cytosol)
   Genes: FZTC01000006_1_29 or FZTC01000017_1_42

16. Digalactosylceramide galactohydrolase, EC 3.2.1.22
   H2O + Digalactosylceramide → Galactose + Cerebroside  (cytosol)
   Genes: FZTC01000006_1_29 or FZTC01000017_1_42

17. Digalactosyl-diacylglycerol galactohydrolase, EC 3.2.1.22
   H2O + DGDG → Galactose + MGDG  (cytosol)
   Genes: FZTC01000006_1_29 or FZTC01000017_1_42
   KEGG R04470; MetaNetX MNXR108908

18. Galactosylglycerol galactohydrolase, EC 3.2.1.22
   H2O + Galactosylglycerol → Glycerol + beta D-Galactose  (cytosol)
   Genes: FZTC01000006_1_29 or FZTC01000017_1_42

19. Galactosylglycerol galactohydrolase, EC 3.2.1.22
   H2O + Galactosylglycerol → Glycerol + alpha-D-Galactose  (cytosol)
   Genes: FZTC01000006_1_29 or FZTC01000017_1_42

20. 1-alpha-D-Galactosyl-myo-inositol galactohydrolase, EC 3.2.1.22
   H2O + Galactinol → L-Inositol + beta D-Galactose  (cytosol)
   Genes: FZTC01000006_1_29 or FZTC01000017_1_42

21. 1-alpha-D-Galactosyl-myo-inositol galactohydrolase, EC 3.2.1.22
   H2O + Galactinol → L-Inositol + alpha-D-Galactose  (cytosol)
   Genes: FZTC01000006_1_29 or FZTC01000017_1_42

22. Epimelibiose galactohydrolase, EC 3.2.1.22
   H2O + Epimelibiose → alpha-D-Galactose + ALPHA-D-MANNOSE  (cytosol)
   Genes: FZTC01000006_1_29 or FZTC01000017_1_42

23. Melibiitol galactohydrolase, EC 3.2.1.22
   H2O + Melibiitol → Sorbitol + beta D-Galactose  (cytosol)
   Genes: FZTC01000006_1_29 or FZTC01000017_1_42

24. Melibiitol galactohydrolase, EC 3.2.1.22
   H2O + Melibiitol → Sorbitol + alpha-D-Galactose  (cytosol)
   Genes: FZTC01000006_1_29 or FZTC01000017_1_42

25. R03634, EC 3.2.1.22
   H2O + Stachyose → Melitose + beta D-Galactose  (cytosol)
   Genes: FZTC01000006_1_29 or FZTC01000017_1_42

26. R03634, EC 3.2.1.22
   H2O + Stachyose → Melitose + alpha-D-Galactose  (cytosol)
   Genes: FZTC01000006_1_29 or FZTC01000017_1_42

27. Digalactosylceramide galactohydrolase, EC 3.2.1.22
   H2O + Digalactosylceramide → beta D-Galactose + Cerebroside  (cytosol)
   Genes: FZTC01000006_1_29 or FZTC01000017_1_42

28. Digalactosylceramide galactohydrolase, EC 3.2.1.22
   H2O + Digalactosylceramide → Cerebroside + alpha-D-Galactose  (cytosol)
   Genes: FZTC01000006_1_29 or FZTC01000017_1_42

29. Digalactosyl-diacylglycerol galactohydrolase, EC 3.2.1.22
   H2O + 2,3-Di-O-acyl-1-O-(6-O-alpha-D-galactosyl-beta-D-galactosyl)-D- glycerol → beta D-Galactose + MGDG  (cytosol)
   Genes: FZTC01000006_1_29 or FZTC01000017_1_42

30. Digalactosyl-diacylglycerol galactohydrolase, EC 3.2.1.22
   H2O + 2,3-Di-O-acyl-1-O-(6-O-alpha-D-galactosyl-beta-D-galactosyl)-D- glycerol → MGDG + alpha-D-Galactose  (cytosol)
   Genes: FZTC01000006_1_29 or FZTC01000017_1_42

31. R05549, EC 3.2.1.22
   H2O + Manninotriose → Melibiose + alpha-D-Galactose  (cytosol)
   Genes: FZTC01000006_1_29 or FZTC01000017_1_42